One subsystem of 1965639.0 (lanl/friendlyNets), a genome-scale metabolic model of Gemmiger sp. An50: 4 reactions and 3 genes.
The model file names no subsystems; reactions are grouped by the subsystem or pathway that their identifiers have in BiGG, VMH, KEGG or MetaCyc, so a group may be only a fragment of its pathway.

- BIOT + ATP => PPi + Biotinyl-5-AMP in the cytosol. Biotin:CoA ligase (AMP-forming) (EC 6.2.1.11, 6.3.4.10, 6.3.4.11), encoded by WP_087181174.1.
- Biotinyl-5-AMP + Apo-[carboxylase] <=> AMP + H+ + Holo-[carboxylase] in the cytosol. Biotinyl-5'-AMP:apo-[carboxylase] ligase (AMP-forming) (EC 6.3.4.10, 6.3.4.11, 6.3.4.15), encoded by WP_087181174.1.
- 8-Amino-7-oxononanoate + S-Adenosyl-L-methionine <=> 7-8-Diaminononanoate + S-Adenosyl-4-methylthio-2-oxobutanoate in the cytosol. S-Adenosyl-L-methionine:8-amino-7-oxononanoate aminotransferase (EC 2.6.1.62), encoded by WP_087181170.1.
- ATP + CO2 + 7-8-Diaminononanoate => Dethiobiotin + ADP + Phosphate + 3 H+ in the cytosol. 7,8-Diaminononanoate:carbon-dioxide cyclo-ligase (EC 6.3.3.3), encoded by WP_087181171.1.

Genes: WP_087181174.1, WP_087181170.1, WP_087181171.1

Subsystem: Biotin metabolism